Glyoxylate Metabolism in an organism or community that the file does not name
Subsystem of SRR9274674.asm1 (Gibbons-Lab/2021_microbiome_course_data), a genome-scale metabolic model of an organism or community that the file does not name. It holds 5 reactions and 4 genes.
The model file names no subsystems; reactions are grouped by the subsystem or pathway that their identifiers have in BiGG, VMH, KEGG or MetaCyc, so a group may be only a fragment of its pathway.

1. Dehydroglycine Hydratase
   Dehydroglycine + H2O + H+ -> Glyoxylate + Ammonium  (cytosol)
   Genes: none (spontaneous)

2. Glyoxalate carboligase, EC 4.1.1.47
   2 Glyoxylate + H+ -> 2-Hydroxy-3-oxopropanoate + CO2  (cytosol)
   Genes: k141_146_43

3. Glycolate dehydrogenase (NAD), EC 1.1.1.26, 1.1.1.29, 1.1.1.79
   Glyoxylate + H+ + NADH -> Glycolate + NAD+  (cytosol)
   Genes: k141_108_232 or k141_118_35

4. Glycolate dehydrogenase (NADP), EC 1.1.1.79
   Glyoxylate + H+ + NADPH -> Glycolate + NADP+  (cytosol)
   Genes: k141_108_232 or k141_118_35

5. Glycerate kinase, EC 2.7.1.31
   ATP + (R)-Glycerate -> 3-Phospho-D-glycerate + ADP + H+  (cytosol)
   Genes: k141_149_11

Genes: k141_146_43, k141_149_11, k141_108_232, k141_118_35